Path2Models BMID000000142329: Phenylalanine, tyrosine and tryptophan biosynthesis
Organism: Chlamydia trachomatis L2b/8200/07
17 reactions and 18 genes.
The model assigns no subsystems; reactions are grouped by the KEGG pathway of their KEGG reaction, so a group may be only a fragment of its pathway. Arrows are two-way because the pipeline did not curate directions.

- H2O + D-glyceraldehyde 3-phosphate + L-tryptophan zwitterion ⇌ L-serine + (1S,2R)-1-C-(indol-3-yl)glycerol 3-phosphate(2-) in the intracellular. L-serine hydro-lyase [adding 1-C-(indol-3-yl)glycerol 3-phosphate; L-tryptophan and glyceraldehyde-3-phosphate-forming] (EC 4.2.1.20), encoded by L2B8200_00170 or L2B8200_00171 or MetaCyc_GJU4_176_MONOMER. KEGG R02722.
- indole + D-glyceraldehyde 3-phosphate ⇌ (1S,2R)-1-C-(indol-3-yl)glycerol 3-phosphate(2-) in the intracellular. (1S,2R)-1-C-(indol-3-yl)glycerol 3-phosphate D-glyceraldehyde-3-phosphate-lyase (EC 4.1.2.8, 4.2.1.20), encoded by L2B8200_00171 or MetaCyc_GJU4_176_MONOMER. KEGG R02340.
- H(+) + 1-(2-carboxylatophenylamino)-1-deoxy-D-ribulose 5-phosphate(3-) ⇌ CO(2) + H2O + (1S,2R)-1-C-(indol-3-yl)glycerol 3-phosphate(2-) in the intracellular. 1-(2-Carboxyphenylamino)-1-deoxy-D-ribulose-5-phosphate carboxy-lyase(cyclizing) (EC 4.1.1.48), encoded by MetaCyc_GJU4_345_MONOMER. KEGG R03508.
- H2O + L-tryptophan zwitterion ⇌ indole + L-serine in the intracellular. L-serine hydro-lyase (adding indole; L-tryptophan-forming) (EC 4.2.1.122, 4.2.1.20), encoded by L2B8200_00170 or L2B8200_00171 or MetaCyc_GJU4_176_MONOMER. KEGG R00674.
- H2O + D-erythrose 4-phosphate(2-) + phosphoenolpyruvate ⇌ 7-phospho-2-dehydro-3-deoxy-D-arabino-heptonate + phosphate in the intracellular. Phosphoenolpyruvate:D-erythrose-4-phosphate C-(1-carboxyvinyl)transferase (phosphate hydrolysing, 2-carboxy-2-oxoethyl-forming) (EC 2.5.1.54, 4.1.2.15), encoded by L2B8200_00395 or MetaCyc_GJU4_403_MONOMER. KEGG R01826.
- (-)-3-dehydroquinate + phosphate ⇌ 7-phospho-2-dehydro-3-deoxy-D-arabino-heptonate in the intracellular. 2-Dehydro-3-deoxy-D-arabino-heptonate 7-phosphate phosphate-lyase (cyclyzing) (EC 4.2.3.4, 4.6.1.3), encoded by L2B8200_00382 or MetaCyc_GJU4_390_MONOMER. KEGG R03083.
- 3-phosphoshikimate + phosphoenolpyruvate ⇌ 5-O-(1-carboxylatovinyl)-3-phosphonatoshikimate + phosphate in the intracellular. Phosphoenolpyruvate:3-phosphoshikimate 5-O-(1-carboxyvinyl)-transferase (EC 2.5.1.19), encoded by L2B8200_00379 or MetaCyc_GJU4_387_MONOMER. KEGG R03460.
- chorismate(2-) + phosphate ⇌ 5-O-(1-carboxylatovinyl)-3-phosphonatoshikimate in the intracellular. 5-O-(1-Carboxyvinyl)-3-phosphoshikimate phosphate-lyase (chorismate-forming) (EC 4.2.3.5), encoded by L2B8200_00381 or MetaCyc_GJU4_389_MONOMER. KEGG R01714.
- H(+) + 3-phosphoshikimate + ADP ⇌ ATP + shikimate in the intracellular. ATP:shikimate 3-phosphotransferase (EC 2.7.1.71), encoded by L2B8200_00380 or MetaCyc_GJU4_388_MONOMER. KEGG R02412.
- H(+) + NADPH + 3-Dehydroshikimate ⇌ NADP(+) + shikimate in the intracellular. Shikimate:NADP+ 3-oxidoreductase (EC 1.1.1.25, 1.1.1.282), encoded by L2B8200_00383 or MetaCyc_GJU4_391_MONOMER. KEGG R02413.
- 3-Dehydroshikimate + pyrroloquinoline quinol(3-) ⇌ pyrroloquinoline quinone + shikimate in the intracellular. Shikimate:pyrroloquinoline-quinone 3-oxidoreductase (EC 1.1.5.8, 1.1.99.25), encoded by L2B8200_00383. KEGG R02415.
- H(+) + NADH(2-) + 3-Dehydroshikimate ⇌ shikimate + NAD(+) in the intracellular. shikimate:NAD+ 3-oxidoreductase (EC 1.1.1.-, 1.1.1.25, 1.1.1.282), encoded by L2B8200_00383. KEGG R06847.
- H2O + 3-Dehydroshikimate ⇌ (-)-3-dehydroquinate in the intracellular. 3-Dehydroquinate hydro-lyase (EC 4.2.1.10), encoded by L2B8200_00383 or MetaCyc_GJU4_391_MONOMER. KEGG R03084.
- anthranilate + 5-phosphoribosyl diphosphate ⇌ diphosphate(3-) + N-(5-phosphonato-beta-D-ribosyl)anthranilate in the intracellular. N-(5-Phospho-D-ribosyl)anthranilate:pyrophosphate phosphoribosyl-transferase (EC 2.4.2.18), no gene assigned. KEGG R01073.
- N-(5-phosphonato-beta-D-ribosyl)anthranilate ⇌ 1-(2-carboxylatophenylamino)-1-deoxy-D-ribulose 5-phosphate(3-) in the intracellular. N-(5-Phospho-beta-D-ribosyl)anthranilate ketol-isomerase (EC 5.3.1.24), encoded by L2B8200_00336 or MetaCyc_GJU4_345_MONOMER. KEGG R03509.
- 2-oxoglutarate + L-phenylalanine ⇌ keto-phenylpyruvate + L-glutamate in the intracellular. L-Phenylalanine:2-oxoglutarate aminotransferase (EC 2.6.1.1, 2.6.1.24, 2.6.1.42, 2.6.1.5, 2.6.1.57, 2.6.1.58, 2.6.1.60, 2.6.1.7, 2.6.1.9), encoded by MetaCyc_GJU4_672_MONOMER. KEGG R00694.
- H(+) + anthranilate + pyruvate + L-glutamate ⇌ chorismate(2-) + L-glutamine zwitterion in the intracellular. Chorismate pyruvate-lyase (amino-accepting) (EC 4.1.3.27), no gene assigned. KEGG R00986.

Genes: L2B8200_00170, L2B8200_00171, MetaCyc_GJU4_176_MONOMER, L2B8200_00395, MetaCyc_GJU4_403_MONOMER, L2B8200_00381, MetaCyc_GJU4_389_MONOMER, L2B8200_00336, MetaCyc_GJU4_345_MONOMER, L2B8200_00379, MetaCyc_GJU4_387_MONOMER, L2B8200_00380, MetaCyc_GJU4_388_MONOMER, L2B8200_00383, MetaCyc_GJU4_391_MONOMER, L2B8200_00382, MetaCyc_GJU4_390_MONOMER, MetaCyc_GJU4_672_MONOMER